Pentose and glucuronate interconversions in Acinetobacter baumannii OIFC110
Subsystem of AGORA2 Acinetobacter baumannii OIFC110, a genome-scale metabolic model of Acinetobacter baumannii OIFC110, version 2.01. It holds 4 reactions and 8 genes.

1. 2,5-dioxopentanoate:NADP+ 5-oxidoreductase, EC 1.2.1.3, 1.2.1.26
   2,5-Dioxopentanoate + H2O + NADP+ <-> 2-Oxoglutarate + 2 H+ + NADPH  (cytosol)
   Genes: ACIN5110_RS22245 or ACIN5110_RS15035 or ACIN5110_RS17100 or ACIN5110_RS16745 or ACIN5110_RS06870

2. arabinose-5-phosphate isomerase, EC 5.3.1.13
   D-ribulose 5-phosphate(2-) <-> D-Arabinose 5-phosphate  (cytosol)
   Genes: ACIN5110_RS22750

3. L-ribulose-5-phosphate 3-epimerase, EC 5.1.3.22, 5.-.-.-
   L-Ribulose 5-phosphate <-> L-Xylulose 5-phosphate  (cytosol)
   Genes: 903910.3.2505_38.peg

4. D-Xylonate hydro-lyase, EC 4.2.1.82
   D-Xylonate -> 2-Dehydro-3-deoxy-D-xylonate + H2O  (cytosol)
   Genes: ACIN5110_RS23060

Genes: ACIN5110_RS22245, ACIN5110_RS15035, ACIN5110_RS17100, ACIN5110_RS16745, ACIN5110_RS06870, ACIN5110_RS22750, 903910.3.2505_38.peg, ACIN5110_RS23060